Model Exported from COBRA Toolbox (duartetorreserick/Genome-scale_metabolic_reconstruction): Pentose phosphate pathway
Organism: an organism or community that the file does not name
3 reactions and 6 genes.
The model file names no subsystems; reactions are grouped by the subsystem or pathway that their identifiers have in BiGG, VMH, KEGG or MetaCyc, so a group may be only a fragment of its pathway.

- H2O + 6-phospho D-glucono-1,5-lactone -> H+ + D-gluconate 6-phosphate in the cytosol. 6PGLUCONOLACT-RXN (EC 3.1.1.31), encoded by G_PHVUL.003G040800 [PHVUL.003G040800] or G_PHVUL.009G049200 [PHVUL.009G049200] or G_PHVUL.009G049100 [PHVUL.009G049100] or G_PHVUL.009G049300 [PHVUL.009G049300]. Rhea 12557; KEGG R02035.
- D-sedoheptulose 7-phosphate + D-glyceraldehyde 3-phosphate <-> D-ribose 5-phosphate + D-xylulose 5-phosphate in the cytosol. 1TRANSKETO-RXN (EC 2.2.1.1), encoded by G_PHVUL.003G037400 [PHVUL.003G037400] or G_PHVUL.007G006600 [PHVUL.007G006600]. Rhea 10511; KEGG R01641.
- D-erythrose 4-phosphate + D-xylulose 5-phosphate <-> beta-D-fructofuranose 6-phosphate + D-glyceraldehyde 3-phosphate in the cytosol. 2TRANSKETO-RXN (EC 2.2.1.1), encoded by G_PHVUL.003G037400 [PHVUL.003G037400] or G_PHVUL.007G006600 [PHVUL.007G006600]. Rhea 27629; KEGG R01830.

Genes: G_PHVUL.003G037400, G_PHVUL.007G006600, G_PHVUL.003G040800, G_PHVUL.009G049200, G_PHVUL.009G049100, G_PHVUL.009G049300